A KEGG organism pathway
Organism: Pseudoalteromonas sp. R3 (Prokaryotes > Bacteria > other Gammaproteobacteria > Pseudoalteromonas)
Projected from a reference pathway through KEGG orthologs, so not all of it need apply to this organism.

Genes
- ELR70_11580: ribonuclease III [K03685; EC 3.1.26.3]
- ELR70_06100: oligoribonuclease [K13288; EC 3.1.-.-]

The pathway described above: Ribosome biogenesis in eukaryotes - Pseudoalteromonas sp. R3
KEGG pathway psrr03008
Class: Genetic Information Processing > Translation
